One subsystem of AGORA2 Salmonella enterica subsp enterica serovar Enteritidis str 22510 1, a genome-scale metabolic model of Salmonella enterica subsp enterica serovar Enteritidis str 22510 1, version 2.01: 5 reactions and 6 genes.

1. Carnityl-CoA dehydratse, EC 4.2.1.149
   L-Carnitinyl-CoA <-> crotonobetainyl-CoA + H2O  (cytosol)
   Genes: SEEE5101_RS33100

2. 2,3-dihydroxybenzoate adenylate synthase, EC 2.7.7.58
   2,3-Dihydroxybenzoate + ATP + H+ -> (2,3-Dihydroxybenzoyl)adenylate + Diphosphate  (cytosol)
   Genes: SEEE5101_RS31795

3. NADPH protein-disulfide oxidoreductase
   NADP+ + Protein dithiol <-> H+ + NADPH + Protein disulfide  (cytosol)
   Genes: SEEE5101_RS38605

4. Tricarballylate oxidase
   Ubiquinone-8 + Tricarballylate -> cis-Aconitate + Ubiquinol-8  (cytosol)
   Genes: SEEE5101_RS39425 and SEEE5101_RS39430

5. Peptide-methionine thioredoxin-disulfide S-oxidoreductase
   H2O + Peptide-L-methionine + Oxidized thioredoxin <-> Peptide-L-methionine (R)-S-oxide + Reduced thioredoxin  (cytosol)
   Genes: SEEE5101_RS34795

Genes: SEEE5101_RS33100, SEEE5101_RS31795, SEEE5101_RS38605, SEEE5101_RS39425, SEEE5101_RS39430, SEEE5101_RS34795

Subsystem: Others